De Novo Triacylglycerol Biosynthesis TG(20:0/22:5(7Z,10Z,13Z,16Z,19Z)/22:4(7Z,10Z,13Z,16Z)) (SMP0019447, PW020322)

Organism: Homo sapiens
Category: Metabolite Pathway / Metabolic

Summary:
A triglyceride (TG, triacylglycerol, TAG, or triacylglyceride) is an ester derived from glycerol and three fatty acids. Triglycerides are the main constituents of body fat in humans and other animals, as well as vegetable fat. They are also present in the blood to enable the bidirectional transference of adipose fat and blood glucose from the liver, and are a major component of human skin oils. (Wikipedia) De novo biosynthesis of triglycerides is also known as the phosphatidic acid pathway, and it is mainly associated with the liver and adipose tissue. All membrane-localized enzymes are coloured dark green in the image. First, dihydroxyacetone phosphate (or glycerone phosphate) from glycolysis is used by the cytosolic enzyme glycerol-3-phosphate dehydrogenase [NAD(+)] to synthesize sn-glycerol 3-phosphate. Second, the mitochondrial outer membrane enzyme glycerol-3-phosphate acyltransferase esterifies an acyl-group to the sn-1 position of sn-glycerol 3-phosphate to form 1-acyl-sn-glycerol 3-phosphate (lysophosphatidic acid or LPA). The next three steps are localized to the endoplasmic reticulum membrane. The enzyme 1-acyl-sn-glycerol-3-phosphate acyltransferase converts LPA into phosphatidic acid (1,2-diacyl-sn-glycerol 3-phosphate) by esterifying an acyl-group to the sn-2 position of the glycerol backbone. Next, magnesium-dependent phosphatidate phosphatase catalyzes the conversion of phosphatidic acid into diacylglycerol. Last, the enzyme diacylglycerol O-acyltransferase synthesizes triacylglycerol from diacylglycerol and a fatty acyl-CoA.

Reactions and transport:
1. NADH + Dihydroxyacetone phosphate + Hydrogen Ion => NAD + Glycerol 3-phosphate; catalyst: Glycerol-3-phosphate dehydrogenase [NAD(+)], cytoplasmic (GPD1)
2. Eicosanoyl-CoA + Glycerol 3-phosphate => Coenzyme A + LPA(20:0/0:0); catalyst: Glycerol-3-phosphate acyltransferase 1, mitochondrial (GPAM)
3. Clupanodonoyl-CoA + LPA(20:0/0:0) => Coenzyme A + PA(20:0/22:5(7Z,10Z,13Z,16Z,19Z)); catalyst: 1-acyl-sn-glycerol-3-phosphate acyltransferase alpha (AGPAT1)
4. Water + PA(20:0/22:5(7Z,10Z,13Z,16Z,19Z)) => DG(20:0/22:5(7Z,10Z,13Z,16Z,19Z)/0:0) + Phosphate; catalyst: Phosphatidate phosphatase LPIN1 (LPIN1)
5. DG(20:0/22:5(7Z,10Z,13Z,16Z,19Z)/0:0) + Adrenoyl-CoA => Coenzyme A + TG(20:0/22:5(7Z,10Z,13Z,16Z,19Z)/22:4(7Z,10Z,13Z,16Z)); catalyst: Diacylglycerol O-acyltransferase 1 (DGAT1)

Linked pathways:
Glycolysis via Dihydroxyacetone phosphate

Proteins:
Glycerol-3-phosphate acyltransferase 1, mitochondrial (GPAM, Q9HCL2); Glycerol-3-phosphate dehydrogenase [NAD(+)], cytoplasmic (GPD1, P21695); 1-acyl-sn-glycerol-3-phosphate acyltransferase alpha (AGPAT1, Q99943); Diacylglycerol O-acyltransferase 1 (DGAT1, O75907); Phosphatidate phosphatase LPIN1 (LPIN1, Q14693)

Metabolites:
Adrenoyl-CoA; Clupanodonoyl-CoA; Coenzyme A; DG(20:0/22:5(7Z,10Z,13Z,16Z,19Z)/0:0); Dihydroxyacetone phosphate; Eicosanoyl-CoA; Glycerol 3-phosphate; Hydrogen Ion; LPA(20:0/0:0); NAD; NADH; PA(20:0/22:5(7Z,10Z,13Z,16Z,19Z)); Phosphate; TG(20:0/22:5(7Z,10Z,13Z,16Z,19Z)/22:4(7Z,10Z,13Z,16Z)); Water

References:
PMID 18238778, PMID 21873652, PMID 16214399, PMID 8944226, PMID 24549054, PMID 7772607, PMID 14702039, PMID 17974005